One carbon pool by folate in Herminiimonas arsenicoxydans
Subsystem of Path2Models BMID000000141491, a genome-scale metabolic model of Herminiimonas arsenicoxydans. It holds 24 reactions and 21 genes.
The model assigns no subsystems; reactions are grouped by the KEGG pathway of their KEGG reaction, so a group may be only a fragment of its pathway. Arrows are two-way because the pipeline did not curate directions.

- (6R)-5,10-methylenetetrahydrofolate + dUMP <-> dTMP + dihydrofolate(2-) in the intracellular. 5,10-Methylenetetrahydrofolate:dUMP C-methyltransferase (EC 2.1.1.45), encoded by HEAR1056 or MetaCyc_GJCA_1013_MONOMER. KEGG R02101.
- H(+) + NADH(2-) + dihydrofolate(2-) <-> (6S)-5,6,7,8-tetrahydrofolate + NAD(+) in the intracellular. 5,6,7,8-tetrahydrofolate:NAD+ oxidoreductase (EC 1.5.1.3), encoded by HEAR1055. KEGG R00936.
- H(+) + NADH(2-) + folate <-> dihydrofolate(2-) + NAD(+) in the intracellular. dihydrofolate:NAD+ oxidoreductase (EC 1.5.1.3), encoded by HEAR1055. KEGG R02235.
- H(+) + dihydrofolate(2-) + NADPH <-> NADP(+) + (6S)-5,6,7,8-tetrahydrofolate in the intracellular. 5,6,7,8-tetrahydrofolate:NADP+ oxidoreductase (EC 1.5.1.3), encoded by HEAR1055 or MetaCyc_GJCA_1012_MONOMER. KEGG R00939.
- H(+) + NADPH + folate <-> dihydrofolate(2-) + NADP(+) in the intracellular. dihydrofolate:NADP+ oxidoreductase (EC 1.5.1.3), encoded by HEAR1055. KEGG R02236.
- H(+) + (6R)-5,10-methylenetetrahydrofolate + NADPH <-> 5-methyltetrahydrofolate(2-) + NADP(+) in the intracellular. 5-methyltetrahydrofolate:NADP+ oxidoreductase (EC 1.5.1.20, 1.7.99.5), encoded by HEAR2948. KEGG R01224.
- L-methionine zwitterion + (6S)-5,6,7,8-tetrahydrofolate <-> homocysteine zwitterion + 5-methyltetrahydrofolate(2-) in the intracellular. 5-Methyltetrahydrofolate:L-homocysteine S-methyltransferase (EC 2.1.1.13, 2.1.1.14), encoded by HEAR0124 or HEAR2136 or MetaCyc_GJCA_121_MONOMER. KEGG R00946.
- H(+) + NADH(2-) + (6R)-5,10-methylenetetrahydrofolate <-> 5-methyltetrahydrofolate(2-) + NAD(+) in the intracellular. 5-methyltetrahydrofolate:NAD+ oxidoreductase (EC 1.5.1.20), encoded by HEAR2948 or MetaCyc_GJCA_2841_MONOMER. KEGG R07168.
- 2 H(+) + 2 reduced ferredoxin + (6R)-5,10-methylenetetrahydrofolate <-> 2 oxidized ferredoxin + 5-methyltetrahydrofolate(2-) in the intracellular. 5-methyltetrahydrofolate:ferredoxin oxidoreductase (EC 1.5.7.1), encoded by HEAR2948. KEGG R01217.
- H(+) + 5-methyltetrahydrofolate(2-) + dimethyl sulfide <-> trimethylsulfonium + (6S)-5,6,7,8-tetrahydrofolate in the intracellular. Trimethylsulfonium:tetrahydrofolate N-methyltransferase (EC 2.1.1.19), no gene assigned. KEGG R02573.
- H(+) + N(2)-formyl-N(1)-(5-phospho-D-ribosyl)glycinamide(2-) + (6S)-5,6,7,8-tetrahydrofolate <-> 10-formyltetrahydrofolate(2-) + N(1)-(5-phospho-D-ribosyl)glycinamide(1-) in the intracellular. 10-Formyltetrahydrofolate:5'-phosphoribosylglycinamide formyltransferase (EC 2.1.2.2), encoded by HEAR1388 or HEAR2475 or HEAR0255 or MetaCyc_GJCA_2385_MONOMER. KEGG R04325.
- 10-formyltetrahydrofolate(2-) + 5-amino-1-(5-phospho-D-ribosyl)imidazole-4-carboxamide(2-) <-> 5-formamido-1-(5-phospho-D-ribosyl)imidazole-4-carboxamide(2-) + (6S)-5,6,7,8-tetrahydrofolate in the intracellular. 10-Formyltetrahydrofolate:5'-phosphoribosyl-5-amino-4-imidazolecarboxamide formyltransferase (EC 2.1.2.3), encoded by HEAR0255 or HEAR1388 or HEAR2475 or MetaCyc_GJCA_248_MONOMER. KEGG R04560.
- (6R)-5,10-methylenetetrahydrofolate + H2O + glycine <-> L-serine + (6S)-5,6,7,8-tetrahydrofolate in the intracellular. 5,10-Methylenetetrahydrofolate:glycine hydroxymethyltransferase (EC 2.1.2.1), encoded by HEAR2380 or MetaCyc_GJCA_2292_MONOMER. KEGG R00945.
- H2O + 10-formyltetrahydrofolate(2-) <-> H(+) + formate + (6S)-5,6,7,8-tetrahydrofolate in the intracellular. 10-Formyltetrahydrofolate amidohydrolase (EC 3.5.1.10), encoded by HEAR0993 or MetaCyc_GJCA_950_MONOMER. KEGG R00944.
- ATP + formate + (6S)-5,6,7,8-tetrahydrofolate <-> 10-formyltetrahydrofolate(2-) + ADP + phosphate in the intracellular. Formate:tetrahydrofolate ligase (ADP-forming) (EC 3.5.4.9, 6.3.4.3), encoded by HEAR0255 or HEAR1388 or HEAR2475 or MetaCyc_GJCA_713_MONOMER. KEGG R00943.
- H2O + (6R)-5,10-methenyltetrahydrofolate <-> H(+) + 10-formyltetrahydrofolate(2-) in the intracellular. 5,10-Methenyltetrahydrofolate 5-hydrolase (decyclizing) (EC 3.5.4.9, 6.3.4.3), encoded by HEAR0745 or MetaCyc_GJCA_713_MONOMER. KEGG R01655.
- (6S)-5,6,7,8-tetrahydrofolate + N-formylmethionyl-tRNA(fMet) <-> 10-formyltetrahydrofolate(2-) + Met-tRNA(Met) in the intracellular. 10-Formyltetrahydrofolate:L-methionyl-tRNA N-formyltransferase (EC 2.1.2.9), encoded by HEAR0119. KEGG R03940.
- H2O + N(1)-(5-phospho-D-ribosyl)glycinamide(1-) + (6R)-5,10-methenyltetrahydrofolate <-> 2 H(+) + N(2)-formyl-N(1)-(5-phospho-D-ribosyl)glycinamide(2-) + (6S)-5,6,7,8-tetrahydrofolate in the intracellular. R04326 (EC 2.1.2.2), encoded by HEAR1388 or HEAR2475. KEGG R04326.
- 2 H(+) + 2 NADH(2-) + folate <-> (6S)-5,6,7,8-tetrahydrofolate + 2 NAD(+) in the intracellular. 5,6,7,8-tetrahydrofolate:NAD+ oxidoreductase (EC 1.5.1.3), encoded by HEAR1055. KEGG R00937.
- (6R)-5,10-methylenetetrahydrofolate + NAD(+) <-> NADH(2-) + (6R)-5,10-methenyltetrahydrofolate in the intracellular. 5,10-methylenetetrahydrofolate:NAD+ oxidoreductase (EC 1.5.1.15, 1.5.1.5), encoded by HEAR0745 or MetaCyc_GJCA_713_MONOMER. KEGG R01218.
- (6R)-5,10-methylenetetrahydrofolate + NADP(+) <-> (6R)-5,10-methenyltetrahydrofolate + NADPH in the intracellular. 5,10-methylenetetrahydrofolate:NADP+ oxidoreductase (EC 1.5.1.5), encoded by HEAR0745 or MetaCyc_GJCA_713_MONOMER. KEGG R01220.
- 2 H(+) + 2 NADPH + folate <-> 2 NADP(+) + (6S)-5,6,7,8-tetrahydrofolate in the intracellular. 5,6,7,8-tetrahydrofolate:NADP+ oxidoreductase (EC 1.5.1.3), encoded by HEAR1055. KEGG R00940.
- D-alanine zwitterion + (6R)-5,10-methylenetetrahydrofolate + H2O <-> 2-methylserine zwitterion + (6S)-5,6,7,8-tetrahydrofolate in the intracellular. 5,10-Methylenetetrahydrofolate:D-alanine 2-hydroxymethyltransferase (EC 2.1.2.7), encoded by HEAR2380. KEGG R01225.
- NH4(+) + dihydrolipoylprotein + (6R)-5,10-methylenetetrahydrofolate <-> (6S)-5,6,7,8-tetrahydrofolate + S(8)-aminomethyldihydrolipoylprotein in the intracellular. S-aminomethyldihydrolipoylprotein:(6S)-tetrahydrofolate aminomethyltransferase (ammonia-forming) (EC 2.1.2.10), encoded by HEAR2380. KEGG R04125.